Metabolic pathways - Zymomonas mobilis subsp. mobilis ATCC 10988 (part 5 of 5)
KEGG pathway zmm01100
Organism: Zymomonas mobilis subsp. mobilis ATCC 10988 (Prokaryotes > Bacteria > Alphaproteobacteria > Zymomonas)
The steps and any description are KEGG's general ones. This genome's genes are matched to them by orthology.

Further reactions
2-Polyprenyl-6-methoxy-1,4-benzoquinone <=> 2-Polyprenyl-3-methyl-6-methoxy-1,4-benzoquinone. 2-Polyprenyl-6-methoxy-1,4-benzoquinone + S-Adenosyl-L-methionine <=> 2-Polyprenyl-3-methyl-6-methoxy-1,4-benzoquinone + S-Adenosyl-L-homocysteine (R08774). Catalysed by demethylmenaquinone methyltransferase / 2-methoxy-6-polyprenyl-1,4-benzoquinol methylase: Zmob_0142.
2-Polyprenyl-3-methyl-6-methoxy-1,4-benzoquinone <=> 2-Polyprenyl-3-methyl-5-hydroxy-6-methoxy-1,4-benzoquinone. 2-Polyprenyl-3-methyl-6-methoxy-1,4-benzoquinone + Reduced acceptor + Oxygen <=> 2-Polyprenyl-3-methyl-5-hydroxy-6-methoxy-1,4-benzoquinone + Acceptor + H2O (R08775, EC 1.14.13.-). Catalysed by 3-demethoxyubiquinol 3-hydroxylase: Zmob_1471.
Links Ubiquinol and Ubiquinone. 2 Ubiquinol + Oxygen + 4 H+ <=> 2 Ubiquinone + 2 H2O + 4 H+ (R11325, EC 7.1.1.7). Catalysed by cytochrome bd ubiquinol oxidase subunit I: Zmob_1563; cytochrome bd ubiquinol oxidase subunit II: Zmob_1562.
meso-2,6-Diaminoheptanedioate <=> UDP-N-acetylmuramoyl-L-alanyl-gamma-D-glutamyl-meso-2,6-diaminopimelate. ATP + UDP-N-acetylmuramoyl-L-alanyl-D-glutamate + meso-2,6-Diaminoheptanedioate <=> ADP + Orthophosphate + UDP-N-acetylmuramoyl-L-alanyl-gamma-D-glutamyl-meso-2,6-diaminopimelate (R02788, EC 6.3.2.13). Catalysed by UDP-N-acetylmuramoyl-L-alanyl-D-glutamate--2,6-diaminopimelate ligase: Zmob_0468.
UDP-N-acetylmuramoyl-L-alanyl-gamma-D-glutamyl-meso-2,6-diaminopimelate <=> UDP-N-acetylmuramoyl-L-alanyl-D-glutamyl-6-carboxy-L-lysyl-D-alanyl-D-alanine. ATP + UDP-N-acetylmuramoyl-L-alanyl-gamma-D-glutamyl-meso-2,6-diaminopimelate + D-Alanyl-D-alanine <=> ADP + Orthophosphate + UDP-N-acetylmuramoyl-L-alanyl-D-glutamyl-6-carboxy-L-lysyl-D-alanyl-D-alanine (R04617, EC 6.3.2.10). Catalysed by UDP-N-acetylmuramoyl-tripeptide--D-alanyl-D-alanine ligase: Zmob_0467.
UDP-N-acetylmuramoyl-L-alanyl-D-glutamyl-6-carboxy-L-lysyl-D-alanyl-D-alanine <=> Undecaprenyl-diphospho-N-acetylmuramoyl-L-alanyl-D-glutamyl-meso-2,6-diaminopimeloyl-D-alanyl-D-alanine. UDP-N-acetylmuramoyl-L-alanyl-D-glutamyl-6-carboxy-L-lysyl-D-alanyl-D-alanine + di-trans,poly-cis-Undecaprenyl phosphate <=> UMP + Undecaprenyl-diphospho-N-acetylmuramoyl-L-alanyl-D-glutamyl-meso-2,6-diaminopimeloyl-D-alanyl-D-alanine (R05630, EC 2.7.8.13). Catalysed by phospho-N-acetylmuramoyl-pentapeptide-transferase: Zmob_0466.
Undecaprenyl-diphospho-N-acetylmuramoyl-L-alanyl-D-glutamyl-meso-2,6-diaminopimeloyl-D-alanyl-D-alanine <=> Undecaprenyl-diphospho-N-acetylmuramoyl-(N-acetylglucosamine)-L-alanyl-D-glutamyl-meso-2,6-diaminopimeloyl-D-alanyl-D-alanine. Undecaprenyl-diphospho-N-acetylmuramoyl-L-alanyl-D-glutamyl-meso-2,6-diaminopimeloyl-D-alanyl-D-alanine + UDP-N-acetyl-alpha-D-glucosamine <=> Undecaprenyl-diphospho-N-acetylmuramoyl-(N-acetylglucosamine)-L-alanyl-D-glutamyl-meso-2,6-diaminopimeloyl-D-alanyl-D-alanine + UDP (R05032, EC 2.4.1.227). Catalysed by UDP-N-acetylglucosamine--N-acetylmuramyl-(pentapeptide) pyrophosphoryl-undecaprenol N-acetylglucosamine transferase: Zmob_0463.
UDP-glucose <=> D-Glucose 1-phosphate. UDP-glucose + H2O <=> UMP + D-Glucose 1-phosphate (R00287, EC 3.6.1.9). Catalysed by nucleoside triphosphate diphosphatase: Zmob_0225.
Sucrose <=> D-Glucose + D-Fructose. Sucrose + H2O <=> D-Fructose + D-Glucose (R00801, EC 3.2.1.26). Catalysed by beta-fructofuranosidase: Zmob_0361.
D-Glucose <=> Sucrose. D-Glucose + Levan <=> Sucrose + Levan (R05140, EC 2.4.1.10). Catalysed by levansucrase: Zmob_0914, Zmob_0915.
UDP-glucose <=> Cellulose. UDP-glucose + Cellulose <=> UDP + Cellulose (R02889, EC 2.4.1.12). Catalysed by cellulose synthase (UDP-forming): Zmob_0237.
O-Succinyl-L-homoserine <=> L-Homocysteine. O-Succinyl-L-homoserine + Hydrogen sulfide <=> L-Homocysteine + Succinate (R01288, EC 2.5.1.-). Catalysed by O-succinylhomoserine sulfhydrylase: Zmob_0604.
3-Indoleacetonitrile <=> Indole-3-acetate. 3-Indoleacetonitrile + 2 H2O <=> Indole-3-acetate + Ammonia (R03093, EC 3.5.5.1). Catalysed by nitrilase: Zmob_0125.
3-Hydroxyanthranilate <=> Cinnavalininate. 2 3-Hydroxyanthranilate + 4 Oxygen <=> Cinnavalininate + 2 Superoxide + 2 Hydrogen peroxide + 2 H+ (R02670, EC 1.11.1.6). Catalysed by catalase: Zmob_0385.
Nicotinate D-ribonucleotide <=> Deamino-NAD+. Deamino-NAD+ + H2O <=> AMP + Nicotinate D-ribonucleotide (R03004, EC 3.6.1.9). Catalysed by nucleoside triphosphate diphosphatase: Zmob_0225.
Nicotinate D-ribonucleotide <=> Nicotinate D-ribonucleoside. Nicotinate D-ribonucleotide + H2O <=> Nicotinate D-ribonucleoside + Orthophosphate (R03346, EC 3.1.3.5). Catalysed by 5'/3'-nucleotidase: Zmob_0322.
NAD+ <=> NADP+. ATP + NAD+ <=> ADP + NADP+ (R00104, EC 2.7.1.23). Catalysed by NAD+ kinase: Zmob_0021.
dGDP <=> dGTP. dGTP + Pyruvate <=> dGDP + Phosphoenolpyruvate (R01858, EC 2.7.1.40). Catalysed by pyruvate kinase: Zmob_0682.
dGDP <=> dGMP. ATP + dGMP <=> ADP + dGDP (R02090, EC 2.7.4.8). Catalysed by guanylate kinase: Zmob_0968.
dCDP <=> dCMP. ATP + dCMP <=> ADP + dCDP (R01665, EC 2.7.4.25). Catalysed by CMP/dCMP kinase: Zmob_1355.
L-Alanine <=> L-Aspartate. L-Aspartate <=> L-Alanine + CO2 (R00397, EC 4.1.1.12). Catalysed by aspartate 4-decarboxylase: Zmob_1458.
L-Alanine <=> D-Alanine (R00401, EC 5.1.1.1). Catalysed by alanine racemase: Zmob_1543.
Indole <=> L-Tryptophan. L-Serine + Indole <=> L-Tryptophan + H2O (R00674, EC 4.2.1.20). Catalysed by tryptophan synthase alpha chain: Zmob_1109; tryptophan synthase beta chain: Zmob_1110.
Pyridoxal phosphate <=> Pyridoxamine phosphate. Pyridoxamine phosphate + H2O + Oxygen <=> Pyridoxal phosphate + Ammonia + Hydrogen peroxide (R00277, EC 1.4.3.5). Catalysed by pyridoxamine 5'-phosphate oxidase: Zmob_0445.
D-Glucono-1,5-lactone <=> D-Glucose. D-Glucose + Quinone <=> D-Glucono-1,5-lactone + Hydroquinone (R00305, EC 1.1.5.9). Catalysed by glucose dehydrogenase: Zmob_0504.
D-Gluconic acid <=> 6-Phospho-D-gluconate. ATP + D-Gluconic acid <=> ADP + 6-Phospho-D-gluconate (R01737, EC 2.7.1.12). Catalysed by gluconokinase: Zmob_1387.
O-Phospho-L-serine <=> L-Cysteine. O-Phospho-L-serine + Hydrogen sulfide <=> L-Cysteine + Orthophosphate (R07274, EC 2.5.1.47). Catalysed by cysteine synthase: Zmob_0473, Zmob_0537.
Thymidine <=> dTMP. ATP + Thymidine <=> ADP + dTMP (R01567, EC 2.7.1.21). Catalysed by thymidine kinase: Zmob_1079.
dTTP <=> dTMP. dTTP + H2O <=> dTMP + Diphosphate (R11323, EC 3.6.1.9, 3.6.1.-). Catalysed by nucleoside triphosphate diphosphatase: Zmob_0225; nucleoside triphosphate pyrophosphatase: Zmob_0297, Zmob_0763.
Thymidine <=> dTMP. dTMP + H2O <=> Thymidine + Orthophosphate (R01569, EC 3.1.3.5). Catalysed by 5'/3'-nucleotidase: Zmob_0322.
7,8-Diaminononanoate <=> 8-Amino-7-(carboxyamino)nonanoate. 7,8-Diaminononanoate + CO2 <=> 8-Amino-7-(carboxyamino)nonanoate (R12933, EC 6.3.3.3). Catalysed by dethiobiotin synthetase: Zmob_1252.
Biotin <=> Biotinyl-5'-AMP. ATP + Biotin <=> Diphosphate + Biotinyl-5'-AMP (R01074, EC 6.3.4.15). Catalysed by BirA family transcriptional regulator, biotin operon repressor / biotin---[acetyl-CoA-carboxylase] ligase: Zmob_1298.
Biotinyl-5'-AMP <=> Holo-[carboxylase]. Biotinyl-5'-AMP + Apo-[carboxylase] <=> AMP + Holo-[carboxylase] (R05145, EC 6.3.4.15). Catalysed by BirA family transcriptional regulator, biotin operon repressor / biotin---[acetyl-CoA-carboxylase] ligase: Zmob_1298.
HCO3- <=> CO2. HCO3- + H+ <=> CO2 + H2O (R10092, EC 4.2.1.1). Catalysed by carbonic anhydrase: Zmob_0194.
Tetrahydrobiopterin <=> 7,8-Dihydrobiopterin. Tetrahydrobiopterin + NADP+ <=> 7,8-Dihydrobiopterin + NADPH + H+ (R11765, EC 1.5.1.3). Catalysed by dihydrofolate reductase: Zmob_0869.
3-Dehydrosphinganine <=> Oxidized ceramide. 3-Dehydrosphinganine + Acyl-CoA <=> Oxidized ceramide + CoA (R13552, EC 2.3.1.-). Catalysed by bacterial ceramide synthase: Zmob_1707.
S-(Hydroxymethyl)glutathione <=> S-Formylglutathione. S-(Hydroxymethyl)glutathione + NAD+ <=> S-Formylglutathione + NADH + H+ (R06983, EC 1.1.1.284). Catalysed by S-(hydroxymethyl)glutathione dehydrogenase / alcohol dehydrogenase: Zmob_1418.
myo-Inositol 4-phosphate <=> myo-Inositol. myo-Inositol 4-phosphate + H2O <=> myo-Inositol + Orthophosphate (R01186, EC 3.1.3.25). Catalysed by myo-inositol-1(or 4)-monophosphatase: Zmob_0877.
Agmatine <=> N-Carbamoylputrescine. Agmatine + H2O <=> N-Carbamoylputrescine + Ammonia (R01416, EC 3.5.3.12). Catalysed by agmatine deiminase: Zmob_1732.
N-Carbamoylputrescine <=> Putrescine. N-Carbamoylputrescine + H2O <=> Putrescine + CO2 + Ammonia (R01152, EC 3.5.1.53). Catalysed by N-carbamoylputrescine amidase: Zmob_1731.
3,4-Dihydroxymandelaldehyde <=> 3,4-Dihydroxyphenylethyleneglycol. 3,4-Dihydroxyphenylethyleneglycol + NAD+ <=> 3,4-Dihydroxymandelaldehyde + NADH + H+ (R04880, EC 1.1.1.1). Catalysed by S-(hydroxymethyl)glutathione dehydrogenase / alcohol dehydrogenase: Zmob_1418; alcohol dehydrogenase, propanol-preferring: Zmob_0100; alcohol dehydrogenase: Zmob_1541.
3'-Phosphoadenylyl sulfate <=> Adenylyl sulfate. 3'-Phosphoadenylyl sulfate + H2O <=> Adenylyl sulfate + Orthophosphate (R00508, EC 3.1.3.7). Catalysed by 3'(2'), 5'-bisphosphate nucleotidase: Zmob_0554.
UDP-L-arabinose <=> UDP-L-arabinofuranose (R09009, EC 5.4.99.9). Catalysed by UDP-galactopyranose mutase: Zmob_0545.
Raffinose <=> Melibiose. Raffinose + H2O <=> Melibiose + D-Fructose (R02410, EC 3.2.1.26). Catalysed by beta-fructofuranosidase: Zmob_0361.
Stachyose <=> D-Gal alpha 1->6D-Gal alpha 1->6D-Glucose. Stachyose + H2O <=> D-Gal alpha 1->6D-Gal alpha 1->6D-Glucose + D-Fructose (R03635, EC 3.2.1.26). Catalysed by beta-fructofuranosidase: Zmob_0361.
sn-Glycerol 3-phosphate <=> Glycerone phosphate. sn-Glycerol 3-phosphate + NAD+ <=> Glycerone phosphate + NADH + H+ (R00842, EC 1.1.1.94). Catalysed by glycerol-3-phosphate dehydrogenase (NAD(P)+): Zmob_1264.
sn-Glycerol 3-phosphate <=> Glycerone phosphate. sn-Glycerol 3-phosphate + NADP+ <=> Glycerone phosphate + NADPH + H+ (R00844, EC 1.1.1.94). Catalysed by glycerol-3-phosphate dehydrogenase (NAD(P)+): Zmob_1264.
sn-Glycerol 3-phosphate <=> 1-Acyl-sn-glycerol 3-phosphate. Acyl phosphate + sn-Glycerol 3-phosphate <=> 1-Acyl-sn-glycerol 3-phosphate + Orthophosphate (R12241, EC 2.3.1.275). Catalysed by acyl phosphate:glycerol-3-phosphate acyltransferase: Zmob_0135.
N-Acetyl-D-glucosamine 6-phosphate <=> D-Glucosamine 6-phosphate. N-Acetyl-D-glucosamine 6-phosphate + H2O <=> D-Glucosamine 6-phosphate + Acetate (R02059, EC 3.5.1.25). Catalysed by N-acetylglucosamine-6-phosphate deacetylase: Zmob_0344.
N-Acetyl-D-glucosamine 6-phosphate <=> N-Acetylmuramic acid 6-phosphate. (R)-Lactate + N-Acetyl-D-glucosamine 6-phosphate <=> N-Acetylmuramic acid 6-phosphate + H2O (R08555, EC 4.2.1.126). Catalysed by N-acetylmuramic acid 6-phosphate etherase: Zmob_0054.
Phytic acid <=> Inositol 1,2,3,5,6-pentakisphosphate. Phytic acid + H2O <=> Inositol 1,2,3,5,6-pentakisphosphate + Orthophosphate (R03372, EC 3.1.3.26). Catalysed by 4-phytase / acid phosphatase: Zmob_0756.
CDP-diacylglycerol <=> Phosphatidylglycerophosphate. CDP-diacylglycerol + sn-Glycerol 3-phosphate <=> CMP + Phosphatidylglycerophosphate (R01801, EC 2.7.8.5). Catalysed by CDP-diacylglycerol---glycerol-3-phosphate 3-phosphatidyltransferase: Zmob_0728.
Cardiolipin <=> Phosphatidylglycerol. 2 Phosphatidylglycerol <=> Cardiolipin + Glycerol (R07390, EC 2.7.8.-). Catalysed by cardiolipin synthase A/B: Zmob_0865.
D-Glucose 6-phosphate <=> D-Glucose. ATP + D-Glucose <=> ADP + D-Glucose 6-phosphate (R00299, EC 2.7.1.2). Catalysed by glucokinase: Zmob_0910.
D-Glucose 6-phosphate <=> D-Fructose 6-phosphate (R00771, EC 5.3.1.9). Catalysed by glucose-6-phosphate isomerase: Zmob_0122.
Glutathione <=> Cys-Gly. Glutathione + H2O <=> Cys-Gly + L-Glutamate (R00494, EC 3.4.19.13). Catalysed by gamma-glutamyltranspeptidase / glutathione hydrolase: Zmob_1718.
Cys-Gly <=> Glycine + L-Cysteine. Cys-Gly + H2O <=> L-Cysteine + Glycine (R00899, EC 3.4.11.1, 3.4.11.2). Catalysed by leucyl aminopeptidase: Zmob_0040, Zmob_0485; aminopeptidase N: Zmob_0011.
Glutathione <=> (5-L-Glutamyl)-L-amino acid. Glutathione + L-Amino acid <=> Cys-Gly + (5-L-Glutamyl)-L-amino acid (R01262, EC 2.3.2.2). Catalysed by gamma-glutamyltranspeptidase / glutathione hydrolase: Zmob_1718.
Glutathione <=> R-S-Glutathione. RX + Glutathione <=> Halide + R-S-Glutathione (R03522, EC 2.5.1.18). Catalysed by glutathione S-transferase: Zmob_0207.
R-S-Glutathione <=> R-S-Cysteinylglycine. R-S-Glutathione + H2O <=> R-S-Cysteinylglycine + L-Glutamate (R03916, EC 2.3.2.2). Catalysed by gamma-glutamyltranspeptidase / glutathione hydrolase: Zmob_1718.
R-S-Cysteinylglycine <=> S-Substituted L-cysteine. R-S-Cysteinylglycine + H2O <=> S-Substituted L-cysteine + Glycine (R04951, EC 3.4.11.1, 3.4.11.2). Catalysed by leucyl aminopeptidase: Zmob_0040, Zmob_0485; aminopeptidase N: Zmob_0011.
Glutathione disulfide <=> Glutathione. 2 Glutathione + NADP+ <=> Glutathione disulfide + NADPH + H+ (R00115, EC 1.8.1.7). Catalysed by glutathione reductase (NADPH): Zmob_0123.
4-Hydroxy-2-oxoglutarate <=> Glyoxylate. 4-Hydroxy-2-oxoglutarate <=> Pyruvate + Glyoxylate (R00470, EC 4.1.3.42). Catalysed by 2-dehydro-3-deoxyphosphogluconate aldolase / (4S)-4-hydroxy-2-oxoglutarate aldolase: Zmob_0313.
L-Asparagine <=> L-Aspartate. L-Asparagine + H2O <=> L-Aspartate + Ammonia (R00485, EC 3.5.1.1). Catalysed by L-asparaginase: Zmob_1457.
Nitrile <=> Ammonia. Nitrile + 2 H2O <=> Carboxylate + Ammonia (R00540, EC 3.5.5.1). Catalysed by nitrilase: Zmob_0125.
ITP <=> IMP. ITP + H2O <=> IMP + Diphosphate (R00720, EC 3.6.1.66). Catalysed by XTP/dITP diphosphohydrolase: Zmob_1185, Zmob_1771; nucleoside triphosphate diphosphatase: Zmob_0225.
Ethanol <=> Acetaldehyde. Ethanol + NAD+ <=> Acetaldehyde + NADH + H+ (R00754, EC 1.1.1.1). Catalysed by S-(hydroxymethyl)glutathione dehydrogenase / alcohol dehydrogenase: Zmob_1418; alcohol dehydrogenase, propanol-preferring: Zmob_0100; alcohol dehydrogenase: Zmob_1541.
2-(alpha-Hydroxyethyl)thiamine diphosphate <=> Acetaldehyde. Acetaldehyde + Thiamin diphosphate <=> 2-(alpha-Hydroxyethyl)thiamine diphosphate (R00755, EC 4.1.1.1). Catalysed by pyruvate decarboxylase: Zmob_1740.
Mannitol <=> D-Fructose. Mannitol + NAD+ <=> D-Fructose + NADH + H+ (R00868, EC 1.1.1.67). Catalysed by mannitol 2-dehydrogenase: Zmob_1661.
Dolichyl phosphate D-mannose <=> GDP-mannose + Dolichyl phosphate. GDP-mannose + Dolichyl phosphate <=> GDP + Dolichyl phosphate D-mannose (R01009, EC 2.4.1.83). Catalysed by dolichol-phosphate mannosyltransferase: Zmob_1029.
ADP-ribose <=> D-Ribose 5-phosphate. ADP-ribose + H2O <=> AMP + D-Ribose 5-phosphate (R01054, EC 3.6.1.13, 3.6.1.-). Catalysed by ADP-ribose diphosphatase: Zmob_0275.
Acyl-[acyl-carrier protein] <=> trans-2,3-Dehydroacyl-[acyl-carrier protein]. Acyl-[acyl-carrier protein] + NADP+ <=> trans-2,3-Dehydroacyl-[acyl-carrier protein] + NADPH + H+ (R01404, EC 1.3.1.10). Catalysed by enoyl-[acyl-carrier protein] reductase I: Zmob_1448.
Cob(I)alamin <=> Cobamide coenzyme. ATP + Cob(I)alamin <=> Triphosphate + Cobamide coenzyme (R01492, EC 2.5.1.17). Catalysed by cob(I)alamin adenosyltransferase: Zmob_1626.
Deoxycytidine <=> dCMP. dCMP + H2O <=> Deoxycytidine + Orthophosphate (R01664, EC 3.1.3.5). Catalysed by 5'/3'-nucleotidase: Zmob_0322.
Pyridoxal <=> Pyridoxamine. Pyridoxamine + H2O + Oxygen <=> Pyridoxal + Ammonia + Hydrogen peroxide (R01710, EC 1.4.3.5). Catalysed by pyridoxamine 5'-phosphate oxidase: Zmob_0445.
Pyridoxal <=> Pyridoxine. Pyridoxine + Oxygen <=> Pyridoxal + Hydrogen peroxide (R01711, EC 1.4.3.5). Catalysed by pyridoxamine 5'-phosphate oxidase: Zmob_0445.
(R)-S-Lactoylglutathione <=> (R)-Lactate. (R)-S-Lactoylglutathione + H2O <=> Glutathione + (R)-Lactate (R01736, EC 3.1.2.6). Catalysed by hydroxyacylglutathione hydrolase: Zmob_0514, Zmob_0527.
O-Acetyl-L-homoserine <=> L-Homoserine. Acetyl-CoA + L-Homoserine <=> CoA + O-Acetyl-L-homoserine (R01776, EC 2.3.1.31). Catalysed by homoserine O-acetyltransferase/O-succinyltransferase: Zmob_0787.
D-Glucosamine <=> D-Glucosamine 6-phosphate. ATP + D-Glucosamine <=> ADP + D-Glucosamine 6-phosphate (R01961, EC 2.7.1.8). Catalysed by glucosamine kinase: Zmob_0160.
Nicotinamide-beta-riboside <=> Nicotinamide D-ribonucleotide. Nicotinamide D-ribonucleotide + H2O <=> Nicotinamide-beta-riboside + Orthophosphate (R02323, EC 3.1.3.5). Catalysed by 5'/3'-nucleotidase: Zmob_0322.
Nicotinamide D-ribonucleotide <=> NAD+. NAD+ + H2O <=> AMP + Nicotinamide D-ribonucleotide (R00103, EC 3.6.1.9). Catalysed by nucleoside triphosphate diphosphatase: Zmob_0225.
Nicotinamide D-ribonucleotide <=> NAD+. ATP + Nicotinamide D-ribonucleotide <=> Diphosphate + NAD+ (R00137, EC 2.7.7.18). Catalysed by nicotinate-nucleotide adenylyltransferase: Zmob_1477.
Nicotinamide D-ribonucleotide <=> Nicotinate D-ribonucleotide. Nicotinamide D-ribonucleotide + H2O <=> Nicotinate D-ribonucleotide + Ammonia (R02322, EC 3.5.1.42). Catalysed by nicotinamide-nucleotide amidase: Zmob_0198.
Deoxycytidine <=> Deoxyuridine. Deoxycytidine + H2O <=> Deoxyuridine + Ammonia (R02485, EC 3.5.4.5). Catalysed by cytidine deaminase: Zmob_0433.
Deoxyuridine <=> dUMP. ATP + Deoxyuridine <=> ADP + dUMP (R02099, EC 2.7.1.21). Catalysed by thymidine kinase: Zmob_1079.
Deoxyuridine <=> dUMP. dUMP + H2O <=> Deoxyuridine + Orthophosphate (R02102, EC 3.1.3.5). Catalysed by 5'/3'-nucleotidase: Zmob_0322.
(R)-Lactaldehyde <=> Methylglyoxal. (R)-Lactaldehyde + NAD+ <=> Methylglyoxal + NADH + H+ (R02527, EC 1.1.1.79). Catalysed by glyoxylate/hydroxypyruvate reductase: Zmob_1284.
(R)-S-Lactoylglutathione <=> Methylglyoxal. (R)-S-Lactoylglutathione <=> Glutathione + Methylglyoxal (R02530, EC 4.4.1.5). Catalysed by lactoylglutathione lyase: Zmob_0526.
beta-D-Fructose 6-phosphate <=> alpha-D-Glucose 6-phosphate. alpha-D-Glucose 6-phosphate <=> beta-D-Fructose 6-phosphate (R02740, EC 5.3.1.9). Catalysed by glucose-6-phosphate isomerase: Zmob_0122.
3-Oxoacyl-[acyl-carrier protein] <=> (3R)-3-Hydroxyacyl-[acyl-carrier protein]. (3R)-3-Hydroxyacyl-[acyl-carrier protein] + NADP+ <=> 3-Oxoacyl-[acyl-carrier protein] + NADPH + H+ (R02767, EC 1.1.1.100). Catalysed by 3-oxoacyl-[acyl-carrier protein] reductase: Zmob_0112, Zmob_1815.
(3R)-3-Hydroxyacyl-[acyl-carrier protein] <=> trans-2,3-Dehydroacyl-[acyl-carrier protein]. (3R)-3-Hydroxyacyl-[acyl-carrier protein] <=> trans-2,3-Dehydroacyl-[acyl-carrier protein] + H2O (R10208, EC 4.2.1.59). Catalysed by 3-hydroxyacyl-[acyl-carrier-protein] dehydratase: Zmob_0181.
UDP-N-acetylmuramoyl-L-alanine <=> UDP-N-acetylmuramoyl-L-alanyl-D-glutamate. ATP + UDP-N-acetylmuramoyl-L-alanine + D-Glutamate <=> ADP + Orthophosphate + UDP-N-acetylmuramoyl-L-alanyl-D-glutamate (R02783, EC 6.3.2.9). Catalysed by UDP-N-acetylmuramoylalanine--D-glutamate ligase: Zmob_0465.
UDP-N-acetylmuramoyl-L-alanyl-gamma-D-glutamyl-L-lysine <=> UDPMurNAc(oyl-L-Ala-D-gamma-Glu-L-Lys-D-Ala-D-Ala). ATP + UDP-N-acetylmuramoyl-L-alanyl-gamma-D-glutamyl-L-lysine + D-Alanyl-D-alanine <=> ADP + Orthophosphate + UDPMurNAc(oyl-L-Ala-D-gamma-Glu-L-Lys-D-Ala-D-Ala) (R04573, EC 6.3.2.10). Catalysed by UDP-N-acetylmuramoyl-tripeptide--D-alanyl-D-alanine ligase: Zmob_0467.
UDPMurNAc(oyl-L-Ala-D-gamma-Glu-L-Lys-D-Ala-D-Ala) <=> MurAc(oyl-L-Ala-D-gamma-Glu-L-Lys-D-Ala-D-Ala)-diphospho-undecaprenol. UDPMurNAc(oyl-L-Ala-D-gamma-Glu-L-Lys-D-Ala-D-Ala) + di-trans,poly-cis-Undecaprenyl phosphate <=> UMP + MurAc(oyl-L-Ala-D-gamma-Glu-L-Lys-D-Ala-D-Ala)-diphospho-undecaprenol (R05629, EC 2.7.8.13). Catalysed by phospho-N-acetylmuramoyl-pentapeptide-transferase: Zmob_0466.
MurAc(oyl-L-Ala-D-gamma-Glu-L-Lys-D-Ala-D-Ala)-diphospho-undecaprenol <=> Undecaprenyl-diphospho-N-acetylmuramoyl-(N-acetylglucosamine)-L-alanyl-gamma-D-glutamyl-L-lysyl-D-alanyl-D-alanine. MurAc(oyl-L-Ala-D-gamma-Glu-L-Lys-D-Ala-D-Ala)-diphospho-undecaprenol + UDP-N-acetyl-alpha-D-glucosamine <=> Undecaprenyl-diphospho-N-acetylmuramoyl-(N-acetylglucosamine)-L-alanyl-gamma-D-glutamyl-L-lysyl-D-alanyl-D-alanine + UDP (R05662, EC 2.4.1.227). Catalysed by UDP-N-acetylglucosamine--N-acetylmuramyl-(pentapeptide) pyrophosphoryl-undecaprenol N-acetylglucosamine transferase: Zmob_0463.
XTP <=> Xanthosine 5'-phosphate. XTP + H2O <=> Xanthosine 5'-phosphate + Diphosphate (R02720, EC 3.6.1.66). Catalysed by XTP/dITP diphosphohydrolase: Zmob_1185, Zmob_1771.
Pantetheine <=> Pantetheine 4'-phosphate. ATP + Pantetheine <=> ADP + Pantetheine 4'-phosphate (R02971, EC 2.7.1.33). Catalysed by type III pantothenate kinase: Zmob_1299.
UDP-N-acetylmuramoyl-L-alanine <=> UDP-N-acetylmuramate. ATP + UDP-N-acetylmuramate + L-Alanine <=> ADP + Orthophosphate + UDP-N-acetylmuramoyl-L-alanine (R03193, EC 6.3.2.8). Catalysed by UDP-N-acetylmuramate--alanine ligase: Zmob_0462.
3'-AMP <=> Adenosine. 3'-AMP + H2O <=> Adenosine + Orthophosphate (R01562, EC 3.1.3.6). Catalysed by 5'/3'-nucleotidase: Zmob_0322.
3'-UMP <=> Uridine. 3'-UMP + H2O <=> Uridine + Orthophosphate (R01877, EC 3.1.3.6). Catalysed by 5'/3'-nucleotidase: Zmob_0322.
Carbamate <=> Carbamoyl phosphate. ATP + Carbamate <=> ADP + Carbamoyl phosphate (R01395, EC 6.3.5.5). Catalysed by carbamoyl-phosphate synthase large subunit: Zmob_1522; carbamoyl-phosphate synthase small subunit: Zmob_1521.
D-Allose 6-phosphate <=> D-Allulose 6-phosphate (R09030, EC 5.3.1.6). Catalysed by ribose 5-phosphate isomerase B: Zmob_0131.
L-Selenocysteine <=> L-Alanine + Hydrogen selenide. L-Selenocysteine + Reduced acceptor <=> Hydrogen selenide + L-Alanine + Acceptor (R03599, EC 4.4.1.16). Catalysed by cysteine desulfurase / selenocysteine lyase: Zmob_0961.
Phylloquinone <=> Phylloquinol. Phylloquinone + NADH + H+ <=> Phylloquinol + NAD+ (R03816, EC 1.6.5.2). Catalysed by NAD(P)H dehydrogenase (quinone): Zmob_0018.
Glutaminyl-tRNA <=> L-Glutamyl-tRNA(Gln). Glutaminyl-tRNA + L-Glutamate + Orthophosphate + ADP <=> L-Glutamyl-tRNA(Gln) + L-Glutamine + ATP + H2O (R03905, EC 6.3.5.7). Catalysed by aspartyl-tRNA(Asn)/glutamyl-tRNA(Gln) amidotransferase subunit A: Zmob_0508; aspartyl-tRNA(Asn)/glutamyl-tRNA(Gln) amidotransferase subunit B: Zmob_0509; aspartyl-tRNA(Asn)/glutamyl-tRNA(Gln) amidotransferase subunit C: Zmob_0507.
3'-CMP <=> Cytidine. 3'-CMP + H2O <=> Cytidine + Orthophosphate (R02370, EC 3.1.3.6). Catalysed by 5'/3'-nucleotidase: Zmob_0322.
2-Methylbut-2-enoyl-CoA <=> (S)-2-Methylbutanoyl-CoA. (S)-2-Methylbutanoyl-CoA + Acceptor <=> 2-Methylbut-2-enoyl-CoA + Reduced acceptor (R03172, EC 1.3.8.7). Catalysed by acyl-CoA dehydrogenase: Zmob_1012.
L-Selenocystathionine <=> Selenohomocysteine. L-Selenocystathionine + H2O <=> Selenohomocysteine + Ammonia + Pyruvate (R04941, EC 4.4.1.13). Catalysed by cysteine-S-conjugate beta-lyase: Zmob_0875.
Selenohomocysteine <=> L-Selenomethionine. Selenohomocysteine + 5-Methyltetrahydropteroyltri-L-glutamate <=> L-Selenomethionine + Tetrahydropteroyltri-L-glutamate (R09365, EC 2.1.1.13, 2.1.1.14). Catalysed by 5-methyltetrahydrofolate--homocysteine methyltransferase: Zmob_1398, Zmob_1399; 5-methyltetrahydropteroyltriglutamate--homocysteine methyltransferase: Zmob_0310.
L-Selenomethionine <=> Selenomethionyl-tRNA(Met). ATP + L-Selenomethionine + tRNA(Met) <=> AMP + Diphosphate + Selenomethionyl-tRNA(Met) (R04773, EC 6.1.1.10). Catalysed by methionyl-tRNA synthetase: Zmob_0228.
Guanosine 3'-phosphate <=> Guanosine. Guanosine 3'-phosphate + H2O <=> Guanosine + Orthophosphate (R02148, EC 3.1.3.6). Catalysed by 5'/3'-nucleotidase: Zmob_0322.
trans-3-Chloroallyl aldehyde <=> trans-3-Chloro-2-propene-1-ol. trans-3-Chloro-2-propene-1-ol + NAD+ <=> trans-3-Chloroallyl aldehyde + NADH + H+ (R05233, EC 1.1.1.1). Catalysed by S-(hydroxymethyl)glutathione dehydrogenase / alcohol dehydrogenase: Zmob_1418; alcohol dehydrogenase, propanol-preferring: Zmob_0100; alcohol dehydrogenase: Zmob_1541.
cis-3-Chloroallyl aldehyde <=> cis-3-Chloro-2-propene-1-ol. cis-3-Chloro-2-propene-1-ol + NAD+ <=> cis-3-Chloroallyl aldehyde + NADH + H+ (R05234, EC 1.1.1.1). Catalysed by S-(hydroxymethyl)glutathione dehydrogenase / alcohol dehydrogenase: Zmob_1418; alcohol dehydrogenase, propanol-preferring: Zmob_0100; alcohol dehydrogenase: Zmob_1541.
cis-2-Chloro-4-carboxymethylenebut-2-en-1,4-olide <=> 2-Chloromaleylacetate. cis-2-Chloro-4-carboxymethylenebut-2-en-1,4-olide + H2O <=> 2-Chloromaleylacetate (R05511, EC 3.1.1.45). Catalysed by carboxymethylenebutenolidase: Zmob_0006, Zmob_1203.
L-Allothreonine <=> Glycine. L-Allothreonine <=> Glycine + Acetaldehyde (R06171, EC 4.1.2.48). Catalysed by threonine aldolase: Zmob_0009.
4-Fluoromuconolactone <=> 2-Maleylacetate. 4-Fluoromuconolactone + H2O <=> 2-Maleylacetate + Hydrofluoric acid (R08121, EC 3.1.1.45). Catalysed by carboxymethylenebutenolidase: Zmob_0006, Zmob_1203.
(S)-2-Aminobutanoate <=> 2-Oxobutanoate. (S)-2-Aminobutanoate + 2-Oxoglutarate <=> 2-Oxobutanoate + L-Glutamate (R10991, EC 2.6.1.42). Catalysed by branched-chain amino acid aminotransferase: Zmob_0391, Zmob_0712.
(S)-2-Aminobutanoate <=> gamma-L-Glutamyl-L-2-aminobutyrate. ATP + L-Glutamate + (S)-2-Aminobutanoate <=> ADP + Orthophosphate + gamma-L-Glutamyl-L-2-aminobutyrate (R10993, EC 6.3.2.2). Catalysed by glutamate---cysteine ligase: Zmob_1575.
gamma-L-Glutamyl-L-2-aminobutyrate <=> Ophthalmate. ATP + gamma-L-Glutamyl-L-2-aminobutyrate + Glycine <=> ADP + Orthophosphate + Ophthalmate (R10994, EC 6.3.2.3). Catalysed by glutathione synthase: Zmob_1254.
Acyl-[acyl-carrier protein] <=> Acyl phosphate. Acyl-[acyl-carrier protein] + Orthophosphate <=> Acyl phosphate + Acyl-carrier protein (R12240, EC 2.3.1.274). Catalysed by phosphate acyltransferase: Zmob_1270.
Acyl-[acyl-carrier protein] + Malonyl-[acyl-carrier protein] <=> 3-Oxoacyl-[acyl-carrier protein] + CO2 + Acyl-carrier protein (R02768, EC 2.3.1.179). Catalysed by 3-oxoacyl-[acyl-carrier-protein] synthase II: Zmob_0064.

Other genes on the map
Zmob_0349: ubiquinol-cytochrome c reductase, iron-sulfur subunit [K00411; EC 7.1.1.8]
Zmob_0348: Cytochrome b/b6 domain-containing protein [K00412]
Zmob_0347: cytochrome c1 [K00413]
Zmob_0612: ATP synthase F0, A subunit [K02108]
Zmob_0609: H+transporting two-sector ATPase B/B' subunit [K02109]
Zmob_0610: H+transporting two-sector ATPase B/B' subunit [K02109]
Zmob_0611: H+transporting two-sector ATPase C subunit [K02110]
Zmob_0799: ATP synthase F1, alpha subunit [K02111; EC 7.1.2.2, 7.2.2.1]
Zmob_0801: ATP synthase F1, beta subunit [K02112; EC 7.1.2.2, 7.2.2.1]
Zmob_0798: ATP synthase F1, delta subunit [K02113]
Zmob_0802: ATPase, F1 complex, delta/epsilon subunit-like protein [K02114]
Zmob_0800: ATP synthase F1, gamma subunit [K02115]
Zmob_0469: Peptidoglycan glycosyltransferase [K03587; EC 3.4.16.4]
Zmob_0346: monofunctional biosynthetic peptidoglycan transglycosylase [K03814; EC 2.4.99.28]
Zmob_0212: FAD-dependent pyridine nucleotide-disulfide oxidoreductase [K03885; EC 1.6.5.9]
Zmob_0642: penicillin-binding protein, 1A family [K05366; EC 2.4.99.28, 3.4.16.4]
Zmob_1025: penicillin-binding protein, 1A family [K05366; EC 2.4.99.28, 3.4.16.4]
Zmob_0900: penicillin-binding protein 2 [K05515; EC 3.4.16.4]
Zmob_0231: Serine-type D-Ala-D-Ala carboxypeptidase [K07258; EC 3.4.16.4]
Zmob_0634: ceramide reductase [K28561; EC 1.-.-.-]

Modules complete in this genome
Valine/isoleucine biosynthesis, pyruvate => valine / 2-oxobutanoate => isoleucine (M00019)
Serine biosynthesis, glycerate-3P => serine (M00020)
Cysteine biosynthesis, serine => cysteine (M00021)
Shikimate pathway, phosphoenolpyruvate + erythrose-4P => chorismate (M00022)
Tryptophan biosynthesis, chorismate => tryptophan (M00023)
Phenylalanine biosynthesis, chorismate => phenylpyruvate => phenylalanine (M00024)
Histidine biosynthesis, PRPP => histidine (M00026)
Ornithine biosynthesis, glutamate => ornithine (M00028)
De novo purine biosynthesis, PRPP + glutamine => IMP (M00048)
Polyamine biosynthesis, arginine => ornithine => putrescine (M00134)
Tyrosine biosynthesis, chorismate => arogenate => tyrosine (M00040)
C1-unit interconversion, prokaryotes (M00140)
Citrate cycle, first carbon oxidation, oxaloacetate => 2-oxoglutarate (M00010)
Glycolysis, core module involving three-carbon compounds (M00002)
PRPP biosynthesis, ribose-5P => PRPP (M00005)
NAD biosynthesis, aspartate => quinolinate => NAD (M00115)
Glutathione biosynthesis, glutamate => glutathione (M00118)
Entner-Doudoroff pathway, glucose-6P => glyceraldehyde-3P + pyruvate (M00008)
Proline biosynthesis, glutamate => proline (M00015)
Lysine biosynthesis, succinyl-DAP pathway, aspartate => lysine (M00016)
Threonine biosynthesis, aspartate => homoserine => threonine (M00018)
Coenzyme A biosynthesis, pantothenate => CoA (M00120)
Biotin biosynthesis, pimeloyl-ACP/CoA => biotin (M00123)
Assimilatory sulfate reduction, sulfate => H2S (M00176)
Cytochrome bc1 complex respiratory unit (M00151)
Isoleucine biosynthesis, threonine => 2-oxobutanoate => isoleucine (M00570)
Pimeloyl-ACP biosynthesis, BioC-BioH pathway, malonyl-ACP => pimeloyl-ACP (M00572)
F-type ATPase, prokaryotes and chloroplasts (M00157)
Leucine biosynthesis, 2-oxoisovalerate => 2-oxoisocaproate (M00432)
Fatty acid biosynthesis, initiation (M00082)
Fatty acid biosynthesis, elongation (M00083)
Pyruvate oxidation, pyruvate => acetyl-CoA (M00307)
Phosphatidylethanolamine (PE) biosynthesis, PA => PS => PE (M00093)
Nitrogen fixation, nitrogen => ammonia (M00175)
Arginine biosynthesis, ornithine => arginine (M00844)
dTDP-L-Rha biosynthesis, Glc-1P => dTDP-L-Rha (M00793)
Lipoic acid biosynthesis, plants and bacteria, octanoyl-ACP => dihydrolipoyl-E2/H (M00881)
UDP-GlcNAc biosynthesis, prokaryotes, Fru-6P => UDP-GlcNAc (M00909)
UDP-MurNAc biosynthesis, Fru-6P => UDP-MurNAc (M00995)
PreQ1 biosynthesis, GTP => 7-Aminomethyl-7-deazaguanine (M00988)
UDP-GlcA/GalA biosynthesis, UDP-Glc => UDP-GlcA => UDP-GalA (M00999)
UDP-Galf biosynthesis, UDP-Glc => UDP-Galf (M01004)

Related pathways
Glycolysis / Gluconeogenesis; Citrate cycle (TCA cycle); Pentose phosphate pathway; Pentose and glucuronate interconversions; Fructose and mannose metabolism; Galactose metabolism; Ascorbate and aldarate metabolism; Fatty acid biosynthesis; Fatty acid degradation; Ubiquinone and other terpenoid-quinone biosynthesis; Oxidative phosphorylation; Arginine biosynthesis; Purine metabolism; Pyrimidine metabolism; Alanine, aspartate and glutamate metabolism; Glycine, serine and threonine metabolism; Monobactam biosynthesis; Cysteine and methionine metabolism; Valine, leucine and isoleucine degradation; Valine, leucine and isoleucine biosynthesis; Lysine biosynthesis; Lysine degradation; Arginine and proline metabolism; Carbapenem biosynthesis; Histidine metabolism; Tyrosine metabolism; Phenylalanine metabolism; Chlorocyclohexane and chlorobenzene degradation; Fluorobenzoate degradation; Tryptophan metabolism; Phenylalanine, tyrosine and tryptophan biosynthesis; Novobiocin biosynthesis; Selenocompound metabolism; Cyanoamino acid metabolism; D-Amino acid metabolism; Glutathione metabolism; Starch and sucrose metabolism; Amino sugar and nucleotide sugar metabolism; Streptomycin biosynthesis; Polyketide sugar unit biosynthesis; Acarbose and validamycin biosynthesis; Lipopolysaccharide biosynthesis; O-Antigen nucleotide sugar biosynthesis; Exopolysaccharide biosynthesis; Peptidoglycan biosynthesis; Teichoic acid biosynthesis; Glycerolipid metabolism; Inositol phosphate metabolism; Glycerophospholipid metabolism; Pyruvate metabolism; Toluene degradation; Chloroalkane and chloroalkene degradation; Naphthalene degradation; Glyoxylate and dicarboxylate metabolism; Nitrotoluene degradation; Propanoate metabolism; Butanoate metabolism; C5-Branched dibasic acid metabolism; One carbon pool by folate; Methane metabolism; Thiamine metabolism; Riboflavin metabolism; Vitamin B6 metabolism; Nicotinate and nicotinamide metabolism; Pantothenate and CoA biosynthesis; Biotin metabolism; Lipoic acid metabolism; Folate biosynthesis; Porphyrin metabolism; Terpenoid backbone biosynthesis; Sesquiterpenoid and triterpenoid biosynthesis; Nitrogen metabolism; Sulfur metabolism; Biosynthesis of various plant secondary metabolites
